Path2Models BMID000000140671: Polycyclic aromatic hydrocarbon degradation
Organism: Clostridium botulinum (strain Okra / Type B1)
4 reactions and 1 gene.
The model assigns no subsystems; reactions are grouped by the KEGG pathway of their KEGG reaction, so a group may be only a fragment of its pathway. Arrows are two-way because the pipeline did not curate directions.

- 1-phenanthrol + CH3-R <-> L-argininium(1+) + 1-methoxyphenanthrene in the intracellular. R05657 (EC 2.1.1.-), encoded by CLD_1683.
- CH3-R + 1-Hydroxy-6-methoxypyrene <-> 1,6-Dimethoxypyrene + L-argininium(1+) in the intracellular. R09180 (EC 2.1.1.-), encoded by CLD_1683.
- H(+) + S-adenosyl-L-homocysteine + 1-Methoxypyrene <-> S-adenosyl-L-methionine + 1-Hydroxypyrene in the intracellular. R09177 (EC 2.1.1.-), encoded by CLD_1683.
- 2 H(+) + 3-carboxy-cis,cis-muconate(3-) <-> 3,4-dihydroxybenzoate + dioxygen in the intracellular. Protocatechuate:oxygen 3,4-oxidoreductase (decyclizing) (EC 1.13.11.3), no gene assigned.